One subsystem of AGORA2 Streptococcus pneumoniae 2061617, a genome-scale metabolic model of Streptococcus pneumoniae 2061617, version 2.01: 10 reactions and 11 genes.

1. 6-phospho-beta-galactosidase, EC 3.2.1.85
   H2O + Lactose 6-phosphate <=> 6-Phospho-D-galactose + D-glucose  (cytosol)

2. 6-phospho-beta-galactosidase, EC 3.2.1.85
   H2O + Lactose 6-phosphate <=> 6-Phospho-D-galactose + beta D-glucose  (cytosol)
   Genes: AMCSP02_RS08830

3. galactose-6-phosphate isomerase, EC 5.3.1.26
   6-Phospho-D-galactose <=> D-Tagatose 6-phosphate  (cytosol)
   Genes: AMCSP02_RS08865 or AMCSP02_RS08860

4. b-galactosidase, EC 3.2.1.23
   H2O + Lactose => D-Galactose + D-glucose  (cytosol)
   Genes: AMCSP02_RS03870 or AMCSP02_RS06400

5. Galactokinase, EC 2.7.1.6
   ATP + D-Galactose => ADP + D-galactopyranose 1-phosphate + H+  (cytosol)
   Genes: AMCSP02_RS11675

6. Galactose-1-Phosphate Uridylyltransferase, EC 2.7.7.10, 2.7.7.64
   D-galactopyranose 1-phosphate + H+ + UTP <=> Diphosphate + UDP-D-galactose(2-)  (cytosol)
   Genes: AMCSP02_RS11670

7. UDPglucose 4-Epimerase, EC 5.1.3.2
   UDPglucose <=> UDP-D-galactose(2-)  (cytosol)
   Genes: AMCSP02_RS10485 or AMCSP02_RS11740

8. UDPglucose-Hexose-1-Phosphate Uridylyltransferase, EC 2.7.7.12
   D-galactopyranose 1-phosphate + UDPglucose <=> D-Glucose 1-phosphate + UDP-D-galactose(2-)  (cytosol)

9. UTP-Glucose-1-Phosphate Uridylyltransferase, EC 2.7.7.9
   D-Glucose 1-phosphate + H+ + UTP <=> Diphosphate + UDPglucose  (cytosol)
   Genes: AMCSP02_RS12680

10. Tagatose-bisphosphate aldolase, EC 4.1.2.40
   D-Tagatose 1,6-biphosphate <=> Dihydroxyacetone phosphate + Glyceraldehyde 3-phosphate  (cytosol)
   Genes: AMCSP02_RS08850

Subsystem: Galactose metabolism